Reactions with no subsystem in Odoribacter splanchnicus 1651/6, DSM 20712
Subsystem of AGORA 1.03 Odoribacter splanchnicus 1651/6, DSM 20712, a genome-scale metabolic model of Odoribacter splanchnicus 1651/6, DSM 20712. It holds 11 reactions and 21 genes.

reaction | equation | compartment | EC | gene rule | PMID
ATP synthase (four protons for one ATP) | ADP [cytosol] + 4 H+ [extracellular space] + phosphate [cytosol] → ATP [cytosol] + H2O [cytosol] + 3 H+ [cytosol] | several | - | 709991.5.peg.1581 and 709991.5.peg.1579 and 709991.5.peg.1584 and 709991.5.peg.1577 and 709991.5.peg.1578 and 709991.5.peg.1582 and 709991.5.peg.1583 | -
cytochrome oxidase bd (ubiquinol-8: 2 protons) | 2 H+ [cytosol] + 0.5 O2 [cytosol] + Ubiquinol-8 [cytosol] → H2O [cytosol] + 2 H+ [extracellular space] + Ubiquinone-8 [cytosol] | several | - | (709991.5.peg.3290 and 709991.5.peg.3289) or (709991.5.peg.3449) | -
Ferricytochrome-c:Fe2+ oxidoreductase | Fe2+ + Ferricytochrome c → Fe3+ + Ferrocytochrome C | cytosol | - | - | -
biomass345 | 0.0030965 10-Formyltetrahydrofolate + 0.0030965 2-Demethylmenaquinone 8 + 0.0030965 5-Methyltetrahydrofolate + 0.0030965 acyl carrier protein + 0.025011 Peptidoglycan polymer (n subunits) + 0.0030965 Adenosylcobalamin + 0.42793 L-alanine + 0.0030965 S-Adenosyl-L-methionine + 0.2467 L-argininium(1+) + 0.20083 L-asparagine + 0.20083 L-aspartate(1-) + 40.1102 ATP + 0.0030965 calcium(2+) + 0.0030965 Chloride + 0.010648 cardiolipin (tetraoctadecanoyl, n-C18:0) + 0.010648 cardiolipin (14-methyl-hexadecanoyl, anteiso-C17) + 0.010648 cardiolipin (15-methyl-hexadecanoyl, iso-C17) + 0.0030965 CoA + 0.0030965 Co2+ + 0.025011 core oligosaccharide lipid A + 0.084104 CTP + 0.0030965 Cu2+ + 0.076146 L-cysteine + 0.016021 dATP + 0.016021 dCTP + 0.016021 dGTP + DNA replication + 0.016021 dTTP + 0.0030965 FAD + 0.0030965 Fe2+ + 0.0030965 Fe3+ + 0.21909 L-glutamine + 0.21909 L-glutamate(1-) + 0.50987 Glycine + 0.0030965 Reduced glutathione + 0.13541 GTP + 35.5403 H2O + 0.079264 L-histidine + 0.2418 L-isoleucine + 0.0030965 potassium + 0.37539 L-leucine + 0.28544 L-lysinium(1+) + 0.1278 L-methionine + 0.0030965 magnesium + 0.0030965 Mn2+ + 0.0030965 Menaquinone 8 + 0.0030965 NAD+ + 0.0030965 NADP+ + 0.010648 phosphatidylethanolamine (dioctadecanoyl, n-C18:0) + 0.010648 Phosphatidylethanolamine (14-methyl-hexadecanoyl, anteiso-C17) + 0.010648 Phosphatidylethanolamine (15-methyl-hexadecanoyl, iso-C17) + 0.010648 Phosphatidylglycerol (dioctadecanoyl, n-C18:0) + 0.010648 Phosphatidylglycerol (14-methyl-hexadecanoyl, anteiso-C17) + 0.010648 Phosphatidylglycerol (15-methyl-hexadecanoyl, iso-C17) + 0.15452 L-phenylalanine + 0.0030965 Protoheme + 0.18435 L-proline + Protein biosynthesis + 0.0030965 Putrescine + 0.0030965 Pyridoxal 5-phosphate + 0.0030965 Ubiquinone-8 + 0.0030965 Riboflavin + RNA transcription + 0.17946 L-serine + 0.0030965 Siroheme + 0.0030965 sulfate + 0.0030965 Spermidine + 0.0030965 5,6,7,8-Tetrahydrofolate + 0.0030965 Thiamine diphosphate + 0.21107 L-threonine + 0.047202 L-tryptophan + 0.12068 L-tyrosine + 0.025011 Undecaprenyl diphosphate + 0.090832 UTP + 0.35223 L-valine + 0.0030965 Zinc → 0.025011 Peptidoglycan polymer (n-1 subunits) + 40 ADP + 0.0030965 apoprotein + Produced biomass + 0.0030965 Cobinamide + 0.0030965 5,6-Dimethylbenzimidazole + 40 H+ + 39.9969 phosphate + 0.4846 Diphosphate | cytosol | - | - | -
hydrogen:ferredoxin oxidoreductase | Reduced ferredoxin → Oxidized ferredoxin + Hydrogen | cytosol | - | - | -
hydrogenase (ubiquinone-8: 2 protons) | Hydrogen [cytosol] + 2 H+ [cytosol] + Ubiquinone-8 [cytosol] → 2 H+ [extracellular space] + Ubiquinol-8 [cytosol] | several | - | 709991.5.peg.3290 | -
NADH dehydrogenase (ubiquinone-8 ) | H+ + NADH + Ubiquinone-8 → NAD+ + Ubiquinol-8 | cytosol | - | 709991.5.peg.910 | -
NADH dehydrogenase (ubiquinone-8 & 3.5 protons) | 4.5 H+ [cytosol] + NADH [cytosol] + Ubiquinone-8 [cytosol] → 3.5 H+ [extracellular space] + NAD+ [cytosol] + Ubiquinol-8 [cytosol] | several | 1.6.5.3 | 709991.5.peg.1541 and 709991.5.peg.1542 and 709991.5.peg.1540 and 709991.5.peg.1544 and 709991.5.peg.1538 and 709991.5.peg.1536 and 709991.5.peg.1539 and 709991.5.peg.1543 and 709991.5.peg.1537 and 709991.5.peg.1535 and 709991.5.peg.1537 | -
NADH dehydrogenase (demethylmenaquinone-8 & 0 protons) | 2-Demethylmenaquinone 8 + H+ + NADH → 2-Demethylmenaquinol 8 + NAD+ | cytosol | - | 709991.5.peg.910 | -
cytochrome oxidase bd (menaquinol-8: 2 protons) | 2 H+ [cytosol] + Menaquinol 8 [cytosol] + 0.5 O2 [cytosol] → H2O [cytosol] + 2 H+ [extracellular space] + Menaquinone 8 [cytosol] | several | - | 709991.5.peg.3290 or 709991.5.peg.3449 or 709991.5.peg.3289 | -
NADH dehydrogenase (menaquinone-8 & 0 protons) | H+ + Menaquinone 8 + NADH → Menaquinol 8 + NAD+ | cytosol | - | 709991.5.peg.910 | -

Genes: 709991.5.peg.1581, 709991.5.peg.1579, 709991.5.peg.1584, 709991.5.peg.1577, 709991.5.peg.1578, 709991.5.peg.1582, 709991.5.peg.1583, 709991.5.peg.3290, 709991.5.peg.3289, 709991.5.peg.3449, 709991.5.peg.910, 709991.5.peg.1541, 709991.5.peg.1542, 709991.5.peg.1540, 709991.5.peg.1544, 709991.5.peg.1538, 709991.5.peg.1536, 709991.5.peg.1539, 709991.5.peg.1543, 709991.5.peg.1537, 709991.5.peg.1535